One subsystem of 1946415.0 (lanl/friendlyNets), a genome-scale metabolic model of Dialister sp. UBA1703: 4 reactions and 4 genes.
The model file names no subsystems; reactions are grouped by the subsystem or pathway that their identifiers have in BiGG, VMH, KEGG or MetaCyc, so a group may be only a fragment of its pathway.

1. S-(hydroxymethyl)glutathione synthase, EC 4.4.1.22
   Formaldehyde + GSH ⇌ S-(Hydroxymethyl)glutathione  (cytosol)

2. ATP:D-fructose-6-phosphate 1-phosphotransferase, EC 2.7.1.11
   D-fructose-6-phosphate + ATP → D-fructose-1,6-bisphosphate + ADP + H+  (cytosol)
   Genes: MCI6793067.1 or MCI6792035.1

3. D-Fructose-1,6-bisphosphate 1-phosphohydrolase, EC 3.1.3.11
   H2O + D-fructose-1,6-bisphosphate → Phosphate + D-fructose-6-phosphate  (cytosol)
   Genes: MCI6792083.1

4. D-fructose-1,6-bisphosphate D-glyceraldehyde-3-phosphate-lyase (glycerone-phosphate-forming), EC 4.1.2.13
   D-fructose-1,6-bisphosphate ⇌ Glycerone-phosphate + Glyceraldehyde3-phosphate  (cytosol)
   Genes: MCI6792187.1

Genes: MCI6793067.1, MCI6792035.1, MCI6792083.1, MCI6792187.1

Subsystem: Methane metabolism